Enterobacter-Hormaechei (paromita98/RECONSTRUCTION-OF-GENOME-SCALE-METABOLIC-MODEL): glucosinolate biosynthesis from trihomomethionine
Organism: Enterobacter hormaechei
7 reactions and 3 genes.

1. L-Cysteine hydrogen-sulfide-lyase (deaminating; pyruvate-forming), EC 4.4.1.13, 4.4.1.6, 4.4.1.8
   H2O + L-Cysteine => H+ + Pyruvate + NH3 + H2S  (cytosol)
   Genes: NZ_CP035385_1_2000799_1999672 or NZ_CP035385_1_4710778_4709621

2. L-Cystine L-Cysteine-lyase (deaminating), EC 4.4.1.13, 4.4.1.6, 4.4.1.8
   H2O + L-Cystine <=> Pyruvate + NH3 + Thiocysteine  (cytosol)
   Genes: NZ_CP035385_1_2000799_1999672 or NZ_CP035385_1_4710778_4709621

3. Cystathionine L-homocysteine-lyase (deaminating), EC 4.4.1.13, 4.4.1.6, 4.4.1.8
   H2O + Cystathionine => Pyruvate + NH3 + Homocysteine  (cytosol)
   Genes: NZ_CP035385_1_2000799_1999672 or NZ_CP035385_1_4011897_4013081

4. Selenocystathionine L-homocysteine-lyase (deaminating), EC 4.4.1.13, 4.4.1.6, 4.4.1.8
   H2O + Selenocystathionine => Pyruvate + NH3 + Selenohomocysteine  (cytosol)
   Genes: NZ_CP035385_1_2000799_1999672 or NZ_CP035385_1_4011897_4013081

5. S-Alkyl-L-cysteine alkylthiol-lyase (deaminating), EC 4.4.1.13, 4.4.1.6, 4.4.1.8
   H2O + H+ + S-Alkyl-L-cysteine => Pyruvate + NH3 + Alkyl thiol  (cytosol)
   Genes: NZ_CP035385_1_2000799_1999672 or NZ_CP035385_1_4011897_4013081

6. RS-CH2-CH(NH3+)COO- thiol-lyase (deaminating), EC 4.4.1.13, 4.4.1.6, 4.4.1.8
   H2O + H+ + S-Aryl-L-cysteine => Pyruvate + NH3 + RSH  (cytosol)
   Genes: NZ_CP035385_1_2000799_1999672 or NZ_CP035385_1_4011897_4013081

7. L-cystathionine L-homocysteine-lyase (deaminating; pyruvate-forming), EC 4.4.1.13, 4.4.1.6, 4.4.1.8
   H2O + (2R)-2-azaniumyl-4-{[(2R)-2-azaniumyl-2-carboxylatoethyl]sulfanyl}butanoate => Pyruvate + NH3 + Homocysteine  (cytosol)
   Genes: NZ_CP035385_1_2000799_1999672 or NZ_CP035385_1_4011897_4013081